Ubiquinone and other terpenoid-quinone biosynthesis in Mycobacterium abscessus 6G 0125 R
Subsystem of AGORA2 Mycobacterium abscessus 6G 0125 R, a genome-scale metabolic model of Mycobacterium abscessus 6G 0125 R, version 2.01. It holds 19 reactions and 12 genes.
Reactions are grouped by the subsystem they have in other AGORA2 strains.

reaction | equation | compartment | EC | gene rule | PMID
S-adenosylmethione:2-demthylmenaquinole methyltransferase (menaquinone 8) | 2-Demethylmenaquinol 8 + S-Adenosyl-L-methionine → S-Adenosyl-L-homocysteine + proton + Menaquinol 8 | cytoplasm | 2.1.1.163 | - | -
S-adenosylmethione:2-demthylmenaquinone methyltransferase (menaquinone 8) | 2-Demethylmenaquinone 8 + S-Adenosyl-L-methionine ⇌ S-Adenosyl-L-homocysteine + proton + Menaquinone 8 | cytoplasm | - | 1001740.3.3020.peg | -
Chorismate pyruvate lyase | chorismate → 4-hydroxybenzoate + Pyruvate | cytoplasm | 4.1.3.40 | - | -
Hydroxybenzoate octaprenyltransferase | 4-hydroxybenzoate + all-trans-Octaprenyl diphosphate → 3-Octaprenyl-4-hydroxybenzoate + Diphosphate | cytoplasm | 2.5.1.39 | - | -
Octaprenyl-hydroxybenzoate decarboxylase | 3-Octaprenyl-4-hydroxybenzoate + proton → 2-Octaprenylphenol + Carbon dioxide | cytoplasm | 4.1.1.- | 1001740.3.1830_6.peg | -
2-Octaprenylphenol hydroxylase (anaerobic) | 2-Octaprenylphenol + 2 ATP + 3 Water + Nicotinamide adenine dinucleotide → 2-Octaprenyl-6-hydroxyphenol + 2 ADP + 3 proton + Nicotinamide adenine dinucleotide - reduced + 2 hydrogenphosphate | cytoplasm | - | - | -
2-octaprenyl-6-hydroxyphenol methylase | 2-Octaprenyl-6-hydroxyphenol + S-Adenosyl-L-methionine → 2-Octaprenyl-6-methoxyphenol + S-Adenosyl-L-homocysteine + proton | cytoplasm | 2.1.1.222, 2.1.1.64 | - | -
2-octaprenyl-6-methoxyphenol hydroxylase (anaerobic) | 2-Octaprenyl-6-methoxyphenol + 2 ATP + 3 Water + Nicotinamide adenine dinucleotide → 2-Octaprenyl-6-methoxy-1,4-benzoquinol + 2 ADP + 3 proton + Nicotinamide adenine dinucleotide - reduced + 2 hydrogenphosphate | cytoplasm | 1.14.13.- | - | -
2-Octaprenyl-6-methoxy-benzoquinol methylase | 2-Octaprenyl-6-methoxy-1,4-benzoquinol + S-Adenosyl-L-methionine → 2-Octaprenyl-3-methyl-6-methoxy- 1,4-benzoquinol + S-Adenosyl-L-homocysteine + proton | cytoplasm | 2.1.1.201 | - | -
2-Octaprenyl-3-methyl-6-methoxy-1,4-benzoquinol hydroxylase (anaerobic) | 2-Octaprenyl-3-methyl-6-methoxy- 1,4-benzoquinol + 2 ATP + 3 Water + Nicotinamide adenine dinucleotide → 2-Octaprenyl-3-methyl-5-hydroxy-6-methoxy-1,4-benzoquinol + 2 ADP + 3 proton + Nicotinamide adenine dinucleotide - reduced + 2 hydrogenphosphate | cytoplasm | 1.14.13.- | - | -
3-Dimethylubiquinonol 3-methyltransferase | 2-Octaprenyl-3-methyl-5-hydroxy-6-methoxy-1,4-benzoquinol + S-Adenosyl-L-methionine → S-Adenosyl-L-homocysteine + proton + Ubiquinol-8 | cytoplasm | 2.1.1.64 | - | -
isochorismate synthase | chorismate ⇌ Isochorismate | cytoplasm | 5.4.99.6 | 1001740.3.2619.peg | -
2-succinyl-5-enolpyruvyl-6-hydroxy-3-cyclohexene-1-carboxylic-acid synthase | 2-Oxoglutarate + proton + Isochorismate → 2-Succinyl-5-enolpyruvyl-6-hydroxy-3-cyclohexene-1-carboxylate + Carbon dioxide | cytoplasm | 2.2.1.9 | 1001740.3.3023.peg | -
2-succinyl-6-hydroxy-2,4-cyclohexadiene-1-carboxylate synthase | 2-Succinyl-5-enolpyruvyl-6-hydroxy-3-cyclohexene-1-carboxylate → 2-Succinyl-6-hydroxy-2,4-cyclohexadiene-1-carboxylate + Pyruvate | cytoplasm | 4.2.99.20 | 1001740.3.3024.peg or 1001740.3.4236.peg | -
O-succinylbenzoate-CoA synthase | 2-Succinyl-6-hydroxy-2,4-cyclohexadiene-1-carboxylate → Water + o-Succinylbenzoate | cytoplasm | 4.2.1.- | 1001740.3.3025.peg | -
o-succinylbenzoate-CoA ligase | ATP + Coenzyme A + o-Succinylbenzoate → AMP + Diphosphate + O-Succinylbenzoyl-CoA | cytoplasm | 6.2.1.26 | 1001740.3.3043.peg or 1001740.3.3727.peg | -
1,4-dihydroxy-2-naphthoyl-CoA synthase | proton + O-Succinylbenzoyl-CoA → 1,4-Dihydroxy-2-naphthoyl-CoA + Water | cytoplasm | - | HJ83_RS09960 | -
naphthoate synthase | O-Succinylbenzoyl-CoA → Coenzyme A + 1,4-Dihydroxy-2-naphthoate | cytoplasm | 4.1.3.36 | 1001740.3.3035.peg | -
1,4-dihydroxy-2-naphthoate octaprenyltransferase | 1,4-Dihydroxy-2-naphthoate + all-trans-Octaprenyl diphosphate → 2-Demethylmenaquinone 8 + Carbon dioxide + proton + Diphosphate | cytoplasm | - | 1001740.3.3049.peg | -